AGORA2 Vibrio parahaemolyticus AQ3810: genome-scale metabolic model of Vibrio parahaemolyticus AQ3810 (version 2.01)
AGORA2 reconstructs the metabolism of human-associated microbes: drafts from KBase/ModelSEED refined with the DEMETER pipeline (Heinken et al. 2023, PMID 36658342).

The model has 1932 reactions, 1877 metabolites and 1222 genes. Metabolites by compartment: cytosol 1557, extracellular space 160, periplasm 160.

Subsystems (reactions, genes):
- Transport, periplasmatic: 324, 0
- Glycerophospholipid metabolism: 183, 67
- Exchange/demand reaction: 165, 110
- Fatty acid synthesis: 111, 24
- Nucleotide interconversion: 65, 74
- Valine, leucine, and isoleucine metabolism: 46, 51
- Xenobiotics metabolism: 42, 49
- Arginine and proline metabolism: 40, 67
- Glycolysis/gluconeogenesis: 35, 69
- Lipopolysaccharide biosynthesis: 30, 25
- Fatty acid oxidation: 29, 23
- Folate metabolism: 27, 40
- Reactions with no subsystem: 27, 23
- Glycine, serine, alanine, and threonine metabolism: 26, 57
- Cell wall biosynthesis: 25, 29
- Citric acid cycle: 24, 32
- Pyruvate metabolism: 24, 65
- Flavonoid, isoflavonoid, and polyphenol metabolism: 24, 20
- Methionine and cysteine metabolism: 23, 43
- Pyrimidine synthesis: 23, 35
- Ubiquinone and other terpenoid-quinone biosynthesis: 22, 23
- Pentose and glucuronate interconversions: 21, 28
- Pentose phosphate pathway: 21, 30
- Aminosugar metabolism: 19, 33
- Terpenoid backbone biosynthesis: 19, 19
- Peptide metabolism: 18, 4
- NAD metabolism: 18, 25
- Phenylalanine metabolism: 18, 33
- Pyrimidine catabolism: 17, 19
- Tryptophan metabolism: 17, 31
- Vitamin B12 metabolism: 17, 18
- Histidine metabolism: 17, 31
- Fructose and mannose metabolism: 16, 31
- Propanoate metabolism: 15, 40
- Lysine metabolism: 15, 22
- Purine catabolism: 15, 22
- Miscellaneous: 15, 44
- Glyoxylate and dicarboxylate metabolism: 14, 28
- Vitamin B6 metabolism: 14, 16
- Glutathione metabolism: 14, 24
- Starch and sucrose metabolism: 14, 17
- Alanine and aspartate metabolism: 13, 21
- Vitamin B2 metabolism: 13, 21
- Tyrosine metabolism: 11, 33
- Glutamate metabolism: 11, 21
- CoA synthesis: 11, 12
- Purine synthesis: 11, 20
- Galactose metabolism: 10, 16
- Sulfur metabolism: 10, 16
- Urea cycle: 9, 20
- Biotin metabolism: 9, 15
- Heme synthesis: 9, 9
- Inositol phosphate metabolism: 9, 8
- Drug metabolism: 8, 3
- Thiamine metabolism: 8, 15
- Beta-alanine metabolism: 7, 16
- Butanoate metabolism: 6, 8
- Nucleotide sugar metabolism: 6, 14
- N-glycan degradation: 6, 6
- Cholesterol metabolism: 6, 10
- Unassigned: 6, 9
- Benzoate degradation: 5, 12
- Aminobenzoate degradation: 5, 14
- Plant polysaccharide degradation: 5, 5
- Nucleotide salvage pathway: 4, 5
- Phenylpropanoid biosynthesis: 4, 2
- Tetrahydrobiopterin metabolism: 4, 3
- Squalene and cholesterol synthesis: 4, 7
- O-glycan degradation: 4, 1
- Nitrogen metabolism: 4, 4
- Vitamin A metabolism: 4, 12
- Zeatin biosynthesis: 3, 4
- Sphingolipid metabolism: 3, 2
- Bile acid metabolism: 3, 1
- Methane metabolism: 3, 2
- Primary amine metabolism: 3, 3
- Geraniol degradation: 3, 10
- Others: 3, 5
- ROS detoxification: 3, 13
- Chlorocyclohexane and chlorobenzene degradation: 2, 1
- Atrazine degradation: 2, 4
- Cyanoamino acid metabolism: 2, 6
- Nicotine degradation: 2, 2
- Ascorbate and aldarate metabolism: 2, 5
- Bile acid synthesis: 2, 11
- Histone phosphorylation: 2, 6
- Limonene and pinene degradation: 2, 4
- CoA catabolism: 2, 3
- Selenoamino acid metabolism: 2, 8
- Taurine and hypotaurine metabolism: 2, 5
- Carbon fixation pathways in prokaryotes: 1, 3
- Stilbene, coumarine and lignin synthesis: 1, 2
- Transport, extracellular: 1, 0
- C5-branched dibasic acid metabolism: 1, 3
- Toluene degradation: 1, 1
- Alkaloid synthesis: 1, 2
- tRNA Charging: 1, 2
- Glycosphingolipid metabolism: 1, 1
- Arachidonic acid metabolism: 1, 3
- Biosynthesis of siderophore group nonribosomal peptides: 1, 5
- Naphthalene degradation: 1, 2
- Oxalate metabolism: 1, 2
- Oxidative phosphorylation: 1, 6
- Lipoate metabolism: 1, 2
- Isoquinoline alkaloid biosynthesis: 1, 1